One subsystem of metabat1.59-curated (gzampieri/syntrophy), a genome-scale metabolic model of an organism or community that the file does not name: 3 reactions and 3 genes.
The model file names no subsystems; reactions are grouped by the subsystem or pathway that their identifiers have in BiGG, VMH, KEGG or MetaCyc, so a group may be only a fragment of its pathway.

1. 5-Methyltetrahydrofolate:Corrinoid Co-methyltransferase, EC 2.1.1.258
   H+ + 5-Methyltetrahydrofolate + Corrinoid <-> Tetrahydrofolate + Methylcorrinoid  (cytosol)
   Genes: metabat1_59__contig889_435
   MetaNetX MNXR107429

2. 4-hydroxybutyrate:CoA ligase (AMP-forming), EC 6.2.1.40
   ATP + CoA + 4-Hydroxybutanoate -> H+ + AMP + PPi + 4-Hydroxybutyryl-CoA  (cytosol)
   Genes: metabat1_59__contig889_1451 or metabat1_59__contig889_68

3. 3-hydroxypropionate:CoA ligase (AMP-forming), EC 6.2.1.36
   ATP + CoA + Hydracrylic acid -> AMP + PPi + 3-Hydroxypropanoyl-CoA  (cytosol)
   Genes: metabat1_59__contig889_1451 or metabat1_59__contig889_68

Genes: metabat1_59__contig889_435, metabat1_59__contig889_1451, metabat1_59__contig889_68

Subsystem: Carbon fixation pathways in prokaryotes